Purine catabolism in Escherichia coli KTE203
Subsystem of AGORA2 Escherichia coli KTE203, a genome-scale metabolic model of Escherichia coli KTE203, version 2.01. It holds 17 reactions and 23 genes.

- 5-amino-1-(5-phospho-D-ribosyl)imidazole-4-carboxylate + H+ → 5-amino-1-(5-phospho-D-ribosyl)imidazole + CO2 in the cytosol. 5aizc decarboxylase (EC 4.1.1.21), encoded by (A15G_RS13760 and A15G_RS13765) or A15G_RS13765 or A15G_RS13760.
- 5-Hydroxyisourate + H2O ⇌ 5-Hydroxy-2-oxo-4-ureido-2,5-dihydro-1H-imidazole-5-carboxylate + H+ in the cytosol. 5-Hydroxyisourate amidohydrolase, encoded by WP_000126556.1 or A15G_RS10965.
- Adenosine + H2O + H+ → Inosine + Ammonium in the cytosol. Adenosine Deaminase (EC 3.5.4.4), encoded by WP_000567490.1 or A15G_RS08355.
- Inosine + phosphate ⇌ Hypoxanthine + alpha-D-Ribose 1-phosphate in the cytosol. Purine-Nucleoside Phosphorylase (Inosine) (EC 2.4.2.1, 2.4.2.15), encoded by A15G_RS16280 or WP_000224877.1.
- Deoxyinosine + phosphate ⇌ 2-Deoxy-D-ribose 1-phosphate + Hypoxanthine in the cytosol. Purine-Nucleoside Phosphorylase (Deoxyinosine) (EC 2.4.2.1, 2.4.2.4), encoded by A15G_RS16280 or WP_000224877.1.
- 2-deoxyadenosine + phosphate ⇌ 2-Deoxy-D-ribose 1-phosphate + Adenine in the cytosol. Purine-Nucleoside Phosphorylase (Deoxyadenosine) (EC 2.4.2.1), encoded by A15G_RS16280 or WP_000224877.1.
- Deoxyguanosine + phosphate ⇌ 2-Deoxy-D-ribose 1-phosphate + Guanine in the cytosol. Purine-Nucleoside Phosphorylase (Deoxyguanosine) (EC 2.4.2.1, 2.4.2.4), encoded by A15G_RS16280 or WP_000224877.1.
- Guanine + H2O + H+ → Ammonium + Xanthine in the cytosol. Guanine Deaminase (EC 3.5.4.3), encoded by (A15G_RS02455 or WP_001295158.1) or (A15G_RS08355 or WP_000567490.1).
- Diphosphate + Xanthosine 5-phosphate ⇌ 5-Phospho-alpha-D-ribose 1-diphosphate + Xanthine in the cytosol. Xanthine phosphoribosyltransferase, reversible (EC 2.4.2.22, 2.4.2.8), encoded by A15G_RS15595 or A15G_RS14965 or WP_001291990.1.
- H2O + NAD+ + Xanthine → H+ + NADH + Urate in the cytosol. Xanthine:NAD+ Oxidoreductase (EC 1.17.1.4), encoded by A15G_RS14915 or (A15G_RS02535 and A15G_RS02530 and A15G_RS02540).
- Guanosine + phosphate ⇌ Guanine + alpha-D-Ribose 1-phosphate in the cytosol. Purine-Nucleoside Phosphorylase (Guanosine) (EC 2.4.2.1, 2.4.2.15), encoded by A15G_RS16280 or WP_000224877.1.
- Nebularine + phosphate ⇌ Purine + alpha-D-Ribose 1-phosphate in the cytosol. Purine nucleoside:orthophosphate ribosyltransferase, encoded by WP_000224877.1.
- Adenosine + H2O → Adenine + D-ribose in the cytosol. adenosine hydrolase (EC 3.2.2.8), encoded by A15G_RS05780 or A15G_RS16050.
- Allantoin + H2O → allantoate + H+ in the cytosol. allantoinase (EC 3.5.2.5), encoded by A15G_RS13815.
- H2O + IMP → Inosine + phosphate in the cytosol. 5-Nucleotidase (IMP) (EC 3.1.3.5, 3.1.3.99), encoded by A15G_RS13950.
- NAD+ + (-)-Ureidoglycolate → H+ + NADH + Oxalureate in the cytosol. ureidoglycolate dehydrogenase (EC 1.1.1.154), encoded by (A15G_RS13790 or WP_001615956.1) or (WP_001615956.1 or A15G_RS13790).
- NADP+ + (-)-Ureidoglycolate ⇌ H+ + NADPH + Oxalureate in the cytosol. (S)-urdglyc[c]:nad[c]P+ oxidoreductase (EC 1.1.1.154), encoded by (WP_001615956.1 or A15G_RS13790) or (A15G_RS13790 or WP_001615956.1).